The Consensus Genome-Scale Metabolic Model of Yeast (hongzhonglu/digital_cell_course): Oxidative phosphorylation
Organism: Saccharomyces cerevisiae S288C
11 reactions and 54 genes.

- ADP [mitochondrion] + 3 H+ [cytoplasm] + phosphate [mitochondrion] → ATP [mitochondrion] + 2 H+ [mitochondrion] + H2O [mitochondrion]. ATP synthase (EC 3.6.3.14), encoded by ATP8 and ATP6 and OLI1 and ATP1 and ATP3 and ATP16 and ATP5 and ATP17 and ATP2 and ATP7 and ATP14 and ATP18 and ATP4 and ATP15 and TIM11 and ATP20 and ATP19. PMID 6223276, 10576729.
- diphosphate + H2O → H+ + 2 phosphate in the cytoplasm. inorganic diphosphatase (EC 3.6.1.1), encoded by IPP1. PMID 8224193.
- diphosphate + H2O → H+ + 2 phosphate in the mitochondrion. inorganic diphosphatase (EC 3.6.1.1), encoded by PPA2. PMID 1648084.
- H+ [cytoplasm] + NADH [cytoplasm] + ubiquinone-6 [mitochondrion] → NAD [cytoplasm] + ubiquinol-6 [mitochondrion]. NADH dehydrogenase, cytosolic/mitochondrial (EC 1.6.5.9), encoded by NDE2 or NDE1. PMID 9733747.
- 2 ATP [cytoplasm] + H2O [cytoplasm] → 2 ADP [cytoplasm] + H+ [cytoplasm] + polyphosphate [vacuole]. polyphosphate polymerase, c (EC 2.7.4.1), encoded by VTC4. Volatile esters and polyphosphate curation (PR #337)
- H2O + polyphosphate ⇌ H+ + 2 phosphate in the vacuole. polyphosphate phosphohydrolase, v (EC 3.6.1.10, 3.6.1.11), encoded by PPX1 or PPN1. Volatile esters and polyphosphate curation (PR #337)
- H2O + polyphosphate ⇌ H+ + 2 phosphate in the mitochondrion. polyphosphate phosphohydrolase, m (EC 3.6.1.10, 3.6.1.11), encoded by PPX1 or PPN1. Volatile esters and polyphosphate curation (PR #337)
- H2O + polyphosphate ⇌ H+ + 2 phosphate in the nucleus. polyphosphate phosphohydrolase, n (EC 3.6.1.10, 3.6.1.11), encoded by PPX1 or PPN1. Volatile esters and polyphosphate curation (PR #337)
- ferrocytochrome c [mitochondrion] + 1.266 H+ [mitochondrion] + 0.25 oxygen [mitochondrion] → ferricytochrome c [mitochondrion] + 0.633 H+ [cytoplasm] + 0.5 H2O [mitochondrion]. ferrocytochrome-c:oxygen oxidoreductase (EC 1.9.3.1), encoded by (COX1 and COX2 and COX3 and COX9 and CYC7 and COX4 and COX13 and COX6 and COX5B and COX12 and COX8 and COX7) or (COX1 and COX2 and COX3 and COX9 and CYC7 and COX4 and COX13 and COX6 and COX12 and COX8 and COX7 and COX5A) or (COX1 and COX2 and COX3 and COX9 and COX4 and COX13 and COX6 and COX5B and CYC1 and COX12 and COX8 and COX7) or (COX1 and COX2 and COX3 and COX9 and COX4 and COX13 and COX6 and CYC1 and COX12 and COX8 and COX7 and COX5A) or (COX1 and COX2 and COX3 and COX9 and COX23 and COX20 and COX18 and COX16 and COX11 and COX19). PMID 21964735. MetaNetX ID curated (PR #220)
- 2 ferricytochrome c [mitochondrion] + 1.266 H+ [mitochondrion] + ubiquinol-6 [mitochondrion] → 2 ferrocytochrome c [mitochondrion] + 2.532 H+ [cytoplasm] + ubiquinone-6 [mitochondrion]. ubiquinol:ferricytochrome c reductase (EC 1.10.2.2), encoded by (COB and COR1 and QCR7 and RIP1 and CYC7 and QCR6 and QCR9 and QCR10 and QCR8 and CYT1 and QCR2) or (COB and COR1 and QCR7 and RIP1 and QCR6 and QCR9 and QCR10 and QCR8 and CYC1 and CYT1 and QCR2).
- 2 ferricytochrome c [mitochondrion] + 2 thiosulfate [cytoplasm] ⇌ 2 ferrocytochrome c [mitochondrion] + tetrathionate [cytoplasm]. thiosulfate:ferricytochrome-c oxidoreductase (EC 1.8.2.2), no gene assigned. added after the Biolog update (PR #149); R00029;tetrathionate_S Source | MetaNetX ID curated (PR #220) | KEGG ID curated (PR #220) | model.S(2597,3743) curated (PR #222) | model.S(2598,3743) curated (PR #222)